Porphyrin and chlorophyll metabolism in Veillonella dispar
Subsystem of 39778.0 (lanl/friendlyNets), a genome-scale metabolic model of Veillonella dispar. It holds 41 reactions and 36 genes.
The model file names no subsystems; reactions are grouped by the subsystem or pathway that their identifiers have in BiGG, VMH, KEGG or MetaCyc, so a group may be only a fragment of its pathway.

reaction | equation | compartment | EC | gene rule | PMID
Uroporphyrinogen I carboxy-lyase | UroporphyrinogenI + 4 H+ → CoproporphyrinogenI + 4 CO2 | cytosol | 4.1.1.37 | VEG92801.1 | -
ATP:cob(I)yrinic acid-a,c-diamide Cobeta-adenosyltransferase | Cob(I)yrinate diamide + ATP + H+ → Triphosphate + Adenosyl cobyrinate diamide | cytosol | 2.5.1.17 | VEG94523.1 or VEG93333.1 or VEG93607.1 or VEG94280.1 | -
adenosylcobyric acid synthase (glutamine-hydrolysing) | 4 H2O + 4 ATP + 4 L-Glutamine + Adenosyl cobyrinate diamide → 4 ADP + 4 Phosphate + 4 L-Glutamate + 4 H+ + Adenosylcobyric acid | cytosol | 6.3.5.10 | VEG93604.1 | -
L-Glutamate:tRNA(Glu) ligase (AMP-forming) | tRNA-Glu + ATP + L-Glutamate → L-Glutamyl-tRNA-Glu + PPi + AMP + H+ | cytosol | 6.1.1.17, 6.1.1.24 | VEG93448.1 or VEG93448.1 | -
L-glutamate-semialdehyde: NADP+ oxidoreductase(L-glutamyl-tRNA(Glu)-forming) | NADPH + H+ + L-Glutamyl-tRNA-Glu ⇌ NADP + L-Glutamate1-semialdehyde + tRNA-Glu | cytosol | 1.2.1.70 | VEG94076.1 | -
(S)-4-Amino-5-oxopentanoate 4,5-aminomutase | 5-Aminolevulinate ⇌ L-Glutamate1-semialdehyde | cytosol | 5.4.3.8 | VEG94072.1 | -
adenosylcobyric acid:(R)-1-aminopropan-2-yl phosphate ligase | (R)-1-Aminopropan-2-yl phosphate + Adenosylcobyric acid + ATP → Adenosyl cobinamide phosphate + ADP + Phosphate + H+ | cytosol | 6.3.1.10 | VEG93603.1 | -
Adenosyl cobinamide phosphate guanyltransferase | GTP + Adenosyl cobinamide phosphate → Adenosylcobinamide-GDP + PPi + H+ | cytosol | 2.7.7.62 | VEG93605.1 | -
Adenosylcobalamin 5'-phosphate synthase | alpha-Ribazole + Adenosylcobinamide-GDP ⇌ Calomide + H+ + GMP | cytosol | 2.7.8.26 | VEG93602.1 | -
adenosylcobyric acid:(R)-1-aminopropan-2-ol ligase (ADP-forming) | 1-Aminopropan-2-ol + ATP + Adenosylcobyric acid → ADP + Phosphate + H+ + Adenosyl cobinamide | cytosol | 6.3.1.10 | VEG93603.1 | -
Adenosyl cobinamide kinase | Adenosyl cobinamide + ATP → ADP + H+ + Adenosyl cobinamide phosphate | cytosol | 2.7.1.156 | VEG93605.1 | -
rxn04413 | GTP + Adenosyl cobinamide → GDP + H+ + Adenosyl cobinamide phosphate | cytosol | 2.7.1.156 | VEG93605.1 | -
5-aminolevulinate hydro-lyase (adding 5-aminolevulinate and cyclizing; porphobilinogen-forming) | 2 5-Aminolevulinate → 2 H2O + H+ + Porphobilinogen | cytosol | 4.2.1.24 | VEG94073.1 | -
porphobilinogen:(4-[2-carboxyethyl]-3-[carboxymethyl]pyrrol-2-yl)methyltransferase (hydrolysing) | 4 Porphobilinogen + H2O → Hydroxymethylbilane + 4 NH3 | cytosol | 2.5.1.61, 4.3.1.8 | VEG94075.1 | -
Hydroxymethylbilane hydro-lyase(cyclizing) | Hydroxymethylbilane ⇌ UroporphyrinogenIII + H2O | cytosol | 4.2.1.75 | VEG94074.1 | -
Uroporphyrinogen-III carboxy-lyase | 4 H+ + UroporphyrinogenIII → CoproporphyrinogenIII + 4 CO2 | cytosol | 4.1.1.37 | VEG92801.1 | -
Coproporphyrinogen:oxygen oxidoreductase(decarboxylating) | O2 + 2 H+ + CoproporphyrinogenIII → 2 H2O + 2 CO2 + ProtoporphyrinogenIX | cytosol | 1.3.3.3 | - | -
Protoporphyrinogen-IX:oxygen oxidoreductase | 2 ProtoporphyrinogenIX + 3 O2 → 2 Protoporphyrin + 6 H2O | cytosol | 1.3.3.4 | VEG92803.1 | -
protoporphyrinogen oxidase | 3 O2 + ProtoporphyrinogenIX ⇌ 3 H2O2 + Protoporphyrin | cytosol | 1.3.3.4 | VEG92803.1 | -
protoheme ferro-lyase (protoporphyrin-forming) | Protoporphyrin + Fe2+ → Heme + 2 H+ | cytosol | 4.99.1.1 | - | -
S-Adenosyl-L-methionine:uroporphyrin-III C-methyltransferase | Precorrin 2 + NAD ⇌ Sirohydrochlorin + NADH + 2 H+ | cytosol | 1.3.1.76 | VEG94077.1 | -
sirohydrochlorin cobalt-lyase | Co2+ + Sirohydrochlorin ⇌ Cobalt-precorrin 2 + 2 H+ | cytosol | 4.99.1.3 | VEG93328.1 or VEG93329.1 or VEG93330.1 | -
S-adenosyl-L-methionine:cobalt-factor-II C20-methyltransferase | S-Adenosyl-L-methionine + Cobalt-precorrin 2 ⇌ Cobalt-factor III + S-Adenosyl-homocysteine + H+ | cytosol | 2.1.1.151 | VEG93331.1 | -
cobalt-precorrin-4 methyltransferase | S-Adenosyl-L-methionine + Cobalt-precorrin 4 ⇌ S-Adenosyl-homocysteine + Cobalt-precorrin 5 + H+ | cytosol | 2.1.1.133 | VEG93320.1 | -
S-adenosyl-L-methionine:cobalt-precorrin-5B (C1)-methyltransferase | S-Adenosyl-L-methionine + Cobalt-precorrin 5B ⇌ Cobalt-precorrin 6 + S-Adenosyl-homocysteine + H+ | cytosol | 2.1.1.195 | VEG93317.1 | -
precorrin-3B C17-methyltransferase | Cobalt-precorrin 3 + S-Adenosyl-L-methionine ⇌ S-Adenosyl-homocysteine + Cobalt-precorrin 4 | cytosol | 2.1.1.131 | VEG93322.1 | -
rxn07588 | Cobalt-precorrin 6B + S-Adenosyl-L-methionine ⇌ S-Adenosyl-homocysteine + H+ + Cobalt-precorrin 7 | cytosol | 2.1.1.-, 2.1.1.132 | VEG93319.1 | -
S-adenosyl-L-methionine:cobalt-precorrin-7 C5-methyltransferase | S-Adenosyl-L-methionine + Cobalt-precorrin 7 ⇌ S-Adenosyl-homocysteine + H+ + Cobalt-precorrin 8 | cytosol | 2.1.1.289 | VEG93318.1 | -
precorrin-8X methylmutase | Cobalt-precorrin 8 + 2 H+ ⇌ Cobyrinate | cytosol | 5.4.1.2, 5.4.99.60 | VEG93324.1 | -
cobyrinate:L-glutamine amido-ligase (ADP-forming) | 2 H2O + 2 ATP + 2 L-Glutamine + Cobyrinate → Cob(II)yrinate diamide + 2 ADP + 2 Phosphate + 2 L-Glutamate + 2 H+ | cytosol | 6.3.5.11 | VEG93332.1 | -
S-adenosyl-L-methionine:precorrin-7 C15-methyltransferase (C-12-decarboxylating) | Cobalt-precorrin 7 + S-Adenosyl-L-methionine → CO2 + S-Adenosyl-homocysteine + Cobalt-precorrin 8 | cytosol | 2.1.1.196 | VEG93318.1 | -
precorrin-6A reductase | NADPH + H+ + Cobalt-precorrin 6 ⇌ NADP + Cobalt-precorrin 6B | cytosol | 1.3.1.54 | VEG93323.1 | -
cobalt-precorrin 5A acylhydrolase | H2O + Cobalt-precorrin 5 ⇌ Cobalt-precorrin 5B + Acetaldehyde | cytosol | 3.7.1.12 | VEG93321.1 | -
S-Adenosyl-L-methionine:uroporphyrin-III C-methyltransferase | Siroheme + 2 H+ ⇌ Sirohydrochlorin + Fe2+ | cytosol | 4.99.1.4 | VEG94077.1 | -
ATP:cobinamide Cobeta-adenosyltransferase | Cobinamide + ATP + H+ → Triphosphate + Adenosyl cobinamide | cytosol | 2.5.1.17 | VEG94523.1 or VEG93333.1 or VEG93607.1 or VEG94280.1 or VEG93333.1 | -
ATP:cob(I)alamin Co-beta-adenosyltransferase | ATP + Cbl → Calomide + Triphosphate | cytosol | 2.5.1.17 | VEG94523.1 or VEG93333.1 or VEG93607.1 or VEG94280.1 | -
ATP:L-threonine O-phosphotransferase | ATP + L-Threonine → ADP + H+ + L-Threonine phosphate | cytosol | 2.7.1.-, 2.7.1.177 | VEG93601.1 | -
L-threonine-O-3-phosphate carboxy-lyase | L-Threonine phosphate + H+ → CO2 + (R)-1-Aminopropan-2-yl phosphate | cytosol | 4.1.1.81 | VEG93600.1 | -
Nicotinate-nucleotide:dimethylbenzimidazole phospho-D-ribosyltransferase | Dimethylbenzimidazole + Nicotinate ribonucleotide ⇌ alpha-Ribazole 5'-phosphate + H+ + Niacin | cytosol | 2.4.2.21 | VEG94290.1 or VEG94108.1 or VEG94276.1 or VEG94107.1 | -
alpha-ribazole 5-phosphate phosphatase | H2O + alpha-Ribazole 5'-phosphate → Phosphate + alpha-Ribazole | cytosol | 3.1.3.73 | - | -
7(1)-hydroxychlorophyll-a:NADP+ oxidoreductase | 7(1)-Hydroxychlorophyll a + NADP → Chlorophyll b + NADPH + H+ | cytosol | 1.1.1.294 | - | -

Genes: VEG92801.1, VEG93320.1, VEG93603.1, VEG94075.1, VEG94074.1, VEG94523.1, VEG93333.1, VEG93607.1, VEG94280.1, VEG93448.1, VEG94073.1, VEG94077.1, VEG93600.1, VEG93605.1, VEG94072.1, VEG93604.1, VEG93324.1, VEG93321.1, VEG93328.1, VEG93329.1, VEG93330.1, VEG93317.1, VEG93602.1, VEG92803.1, VEG93332.1, VEG93601.1, VEG94290.1, VEG94108.1, VEG94276.1, VEG94107.1, VEG93322.1, VEG93318.1, VEG94076.1, VEG93319.1, VEG93323.1, VEG93331.1